Taurine and hypotaurine metabolism in Prevotella sp. UBA641 (metagenomic species pangenome msp_1263c)
Subsystem of Gut microbiome atlas model msp_1263c, a genome-scale metabolic model of Prevotella sp. UBA641 (metagenomic species pangenome msp_1263c). It holds 4 reactions.
The model file names no subsystems; reactions are grouped by the subsystem or pathway that their identifiers have in BiGG, VMH, KEGG or MetaCyc, so a group may be only a fragment of its pathway.

1. Acetyl-CoA:orthophosphate acetyltransferase (rxn00173), EC 2.3.1.8
   Phosphate + Acetyl-CoA + H+ ⇌ CoA + Acetylphosphate  (cytosol)

2. ATP:acetate phosphotransferase (rxn00225), EC 2.7.2.1, 2.7.2.15
   ADP + Acetylphosphate → ATP + Acetate + H+  (cytosol)

3. 3-Sulfoalanine carboxy-lyase (rxn01231), EC 4.1.1.15, 4.1.1.29
   H+ + L-Cysteate → CO2 + Taurine  (cytosol)

4. 3-Sulfino-L-alanine carboxy-lyase (rxn01784), EC 4.1.1.15, 4.1.1.29
   H+ + 3-Sulfinoalanine → CO2 + Hypotaurine  (cytosol)